A KEGG organism pathway
Organism: Caldicellulosiruptor acetigenus 6A (Prokaryotes > Bacteria > other Bacillota > Caldicellulosiruptor)
The steps and any description are KEGG's general ones. This genome's genes are matched to them by orthology.

Reaction sequence 1 (genes listed for only part of it):
Step 1: IMP => Xanthosine 5'-phosphate. IMP + NAD+ + H2O <=> Xanthosine 5'-phosphate + NADH + H+ (R01130, EC 1.1.1.205). Catalysed by IMP dehydrogenase: Calla_1048.
Step 2: Xanthosine 5'-phosphate => GMP. ATP + Xanthosine 5'-phosphate + Ammonia <=> AMP + Diphosphate + GMP (R01230, EC 6.3.5.2). Catalysed by GMP synthase (glutamine-hydrolysing): Calla_0802. Alternatively: ATP + Xanthosine 5'-phosphate + L-Glutamine + H2O <=> AMP + Diphosphate + GMP + L-Glutamate (R01231, EC 6.3.5.2). Catalysed by GMP synthase (glutamine-hydrolysing): Calla_0802.
Step 3: GMP <=> GDP. ATP + GMP <=> ADP + GDP (R00332, EC 2.7.4.8). Catalysed by guanylate kinase: Calla_0452.
Step 4: GDP <=> GTP. Reaction R00330. No gene is listed for this step.

Reaction sequence 2 (genes listed for only part of it):
Step 1: IMP => N6-(1,2-Dicarboxyethyl)-AMP. GTP + IMP + L-Aspartate <=> GDP + Orthophosphate + N6-(1,2-Dicarboxyethyl)-AMP (R01135, EC 6.3.4.4). Catalysed by adenylosuccinate synthase: Calla_2345.
Step 2: N6-(1,2-Dicarboxyethyl)-AMP => AMP. N6-(1,2-Dicarboxyethyl)-AMP <=> Fumarate + AMP (R01083, EC 4.3.2.2). Catalysed by adenylosuccinate lyase: Calla_0541.
Step 3: AMP <=> ADP. ATP + AMP <=> 2 ADP (R00127, EC 2.7.4.3). Catalysed by adenylate kinase: Calla_1138.
Step 4: ADP <=> ATP. Reaction R00331. No gene is listed for this step.

Reaction sequence 3 (genes listed for only part of it):
Step 1: UMP <=> UDP. ATP + UMP <=> ADP + UDP (R00158, EC 2.7.4.22). Catalysed by uridylate kinase: Calla_1474.
Step 2: UDP <=> UTP. Reaction R00156. No gene is listed for this step.
Step 3: UTP => CTP. ATP + UTP + Ammonia <=> ADP + Orthophosphate + CTP (R00571, EC 6.3.4.2). Catalysed by CTP synthase: Calla_2323. Alternatively: ATP + UTP + L-Glutamine + H2O <=> ADP + Orthophosphate + CTP + L-Glutamate (R00573, EC 6.3.4.2). Catalysed by CTP synthase: Calla_2323.
Step 4: CTP <=> CDP. Reaction R00570. No gene is listed for this step.

Reaction sequence 4 (genes listed for only part of it):
Step 1: UDP <=> dUDP. Reaction R02018. No gene is listed for this step.
Step 2: dUDP <=> dUTP. Reaction R02331. No gene is listed for this step.
Step 3: dUTP => dUMP. dUTP + H2O <=> dUMP + Diphosphate (R02100, EC 3.6.1.23). Catalysed by dUTP diphosphatase: Calla_0788.
Step 4: dUMP => dTMP. 5,10-Methylenetetrahydrofolate + dUMP + NADPH + H+ <=> Tetrahydrofolate + dTMP + NADP+ (R06613, EC 2.1.1.148). Catalysed by thymidylate synthase (FAD): Calla_1833.
Step 5: dTMP => dTDP. ATP + dTMP <=> ADP + dTDP (R02094, EC 2.7.4.9). Catalysed by dTMP kinase: Calla_1208.
Step 6: dTDP <=> dTTP. Reaction R02093. No gene is listed for this step.

Further reactions:
- Adenosine => Inosine. Adenosine + H2O <=> Inosine + Ammonia (R01560, EC 3.5.4.4). Catalysed by purine-nucleoside/S-methyl-5'-thioadenosine phosphorylase / adenosine deaminase: Calla_0858.
- Inosine <=> Hypoxanthine. Inosine + Orthophosphate <=> Hypoxanthine + alpha-D-Ribose 1-phosphate (R01863, EC 2.4.2.1). Catalysed by purine-nucleoside phosphorylase: Calla_1436; purine-nucleoside/S-methyl-5'-thioadenosine phosphorylase / adenosine deaminase: Calla_0858.
- Guanosine <=> Guanine. Guanosine + Orthophosphate <=> Guanine + alpha-D-Ribose 1-phosphate (R02147, EC 2.4.2.1). Catalysed by purine-nucleoside phosphorylase: Calla_1436; purine-nucleoside/S-methyl-5'-thioadenosine phosphorylase / adenosine deaminase: Calla_0858.
- Adenine <=> AMP. AMP + Diphosphate <=> Adenine + 5-Phospho-alpha-D-ribose 1-diphosphate (R00190, EC 2.4.2.7). Catalysed by adenine phosphoribosyltransferase: Calla_1585.
- Hypoxanthine => IMP. IMP + Diphosphate <=> Hypoxanthine + 5-Phospho-alpha-D-ribose 1-diphosphate (R01132, EC 2.4.2.8). Catalysed by hypoxanthine phosphoribosyltransferase: Calla_1757.
- dGTP => Deoxyguanosine. dGTP + H2O <=> Deoxyguanosine + Triphosphate (R01856, EC 3.1.5.1). Catalysed by dGTPase: Calla_1567.
- Deoxyguanosine <=> Guanine. Deoxyguanosine + Orthophosphate <=> Guanine + 2-Deoxy-D-ribose 1-phosphate (R01969, EC 2.4.2.1). Catalysed by purine-nucleoside phosphorylase: Calla_1436.
- Guanine => GMP. GMP + Diphosphate <=> Guanine + 5-Phospho-alpha-D-ribose 1-diphosphate (R01229, EC 2.4.2.8). Catalysed by hypoxanthine phosphoribosyltransferase: Calla_1757.
- dGMP <=> dGDP. ATP + dGMP <=> ADP + dGDP (R02090, EC 2.7.4.8). Catalysed by guanylate kinase: Calla_0452.
- Uracil => UMP. UMP + Diphosphate <=> Uracil + 5-Phospho-alpha-D-ribose 1-diphosphate (R00966, EC 2.4.2.9). Catalysed by uracil phosphoribosyltransferase: Calla_1765; pyrimidine operon attenuation protein / uracil phosphoribosyltransferase: Calla_0753.
- Uridine => UMP. ATP + Uridine <=> ADP + UMP (R00964, EC 2.7.1.48). Catalysed by uridine kinase: Calla_1816.
- Uridine => UMP. GTP + Uridine <=> GDP + UMP (R00968, EC 2.7.1.48). Catalysed by uridine kinase: Calla_1816.
- Uridine <=> Uracil. Uridine + Orthophosphate <=> Uracil + alpha-D-Ribose 1-phosphate (R01876, EC 2.4.2.2). Catalysed by pyrimidine-nucleoside phosphorylase: Calla_1439.
- Cytidine => CMP. ATP + Cytidine <=> ADP + CMP (R00513, EC 2.7.1.48). Catalysed by uridine kinase: Calla_1816.
- CMP <=> CDP. ATP + CMP <=> ADP + CDP (R00512, EC 2.7.4.25). Catalysed by CMP/dCMP kinase: Calla_0713.
- Cytidine => CMP. GTP + Cytidine <=> GDP + CMP (R00517, EC 2.7.1.48). Catalysed by uridine kinase: Calla_1816.
- Cytidine => Uridine. Cytidine + H2O <=> Uridine + Ammonia (R01878, EC 3.5.4.5). Catalysed by cytidine deaminase: Calla_1441.
- Cytidine <=> Cytosine. Cytidine + Orthophosphate <=> Cytosine + alpha-D-Ribose 1-phosphate (R02296, EC 2.4.2.2). Catalysed by pyrimidine-nucleoside phosphorylase: Calla_1439.
- dCMP => dUMP. dCMP + H2O <=> dUMP + Ammonia (R01663, EC 3.5.4.12). Catalysed by dCMP deaminase: Calla_1764.
- dUMP => dUDP. ATP + dUMP <=> ADP + dUDP (R02098, EC 2.7.4.9). Catalysed by dTMP kinase: Calla_1208.
- dCMP <=> dCDP. ATP + dCMP <=> ADP + dCDP (R01665, EC 2.7.4.25). Catalysed by CMP/dCMP kinase: Calla_0713.
- Deoxycytidine => Deoxyuridine. Deoxycytidine + H2O <=> Deoxyuridine + Ammonia (R02485, EC 3.5.4.5). Catalysed by cytidine deaminase: Calla_1441.
- Thymidine <=> Thymine. Thymidine + Orthophosphate <=> Thymine + 2-Deoxy-D-ribose 1-phosphate (R01570, EC 2.4.2.2). Catalysed by pyrimidine-nucleoside phosphorylase: Calla_1439.
- dTTP => dTMP. dTTP + H2O <=> dTMP + Diphosphate (R11323, EC 3.6.1.9, 3.6.1.-). Catalysed by nucleoside triphosphate diphosphatase: Calla_1751; nucleoside triphosphate pyrophosphatase: Calla_0688.
- Adenosine <=> Adenine. Adenosine + Orthophosphate <=> Adenine + alpha-D-Ribose 1-phosphate (R01561, EC 2.4.2.1). Catalysed by purine-nucleoside phosphorylase: Calla_1436; purine-nucleoside/S-methyl-5'-thioadenosine phosphorylase / adenosine deaminase: Calla_0858.
- Xanthine => Xanthosine 5'-phosphate. Xanthosine 5'-phosphate + Diphosphate <=> Xanthine + 5-Phospho-alpha-D-ribose 1-diphosphate (R02142, EC 2.4.2.8). Catalysed by hypoxanthine phosphoribosyltransferase: Calla_1757.
- Xanthosine <=> Xanthine. Xanthosine + Orthophosphate <=> Xanthine + alpha-D-Ribose 1-phosphate (R02297, EC 2.4.2.1). Catalysed by purine-nucleoside phosphorylase: Calla_1436.
- ATP => AMP. ATP + H2O <=> AMP + Diphosphate (R00087, EC 3.6.1.9). Catalysed by nucleoside triphosphate diphosphatase: Calla_1751.
- ATP => dATP. ATP + Formate <=> dATP + CO2 + H2O (R11634, EC 1.1.98.6). Catalysed by ribonucleoside-triphosphate reductase (formate): Calla_0286, Calla_1795.
- GTP => GMP. GTP + H2O <=> GMP + Diphosphate (R00426, EC 3.6.1.9). Catalysed by nucleoside triphosphate diphosphatase: Calla_1751.
- GTP => dGTP. GTP + Formate <=> dGTP + CO2 + H2O (R11633, EC 1.1.98.6). Catalysed by ribonucleoside-triphosphate reductase (formate): Calla_0286, Calla_1795.
- UTP => UMP. UTP + H2O <=> UMP + Diphosphate (R00662, EC 3.6.1.9, 3.6.1.-). Catalysed by nucleoside triphosphate diphosphatase: Calla_1751; nucleoside triphosphate pyrophosphatase: Calla_0688.
- UTP => dUTP. UTP + Formate <=> dUTP + CO2 + H2O (R11635, EC 1.1.98.6). Catalysed by ribonucleoside-triphosphate reductase (formate): Calla_0286, Calla_1795.
- CTP => CMP. CTP + H2O <=> CMP + Diphosphate (R00515, EC 3.6.1.9, 3.6.1.-). Catalysed by nucleoside triphosphate diphosphatase: Calla_1751; nucleoside triphosphate pyrophosphatase: Calla_0688.
- CTP => dCTP. CTP + Formate <=> dCTP + CO2 + H2O (R11636, EC 1.1.98.6). Catalysed by ribonucleoside-triphosphate reductase (formate): Calla_0286, Calla_1795.
- XTP => Xanthosine 5'-phosphate. XTP + H2O <=> Xanthosine 5'-phosphate + Diphosphate (R02720, EC 3.6.1.66). Catalysed by XTP/dITP diphosphohydrolase: Calla_1275.
- dITP => 2'-Deoxyinosine 5'-phosphate. dITP + H2O <=> 2'-Deoxyinosine 5'-phosphate + Diphosphate (R03531, EC 3.6.1.66). Catalysed by XTP/dITP diphosphohydrolase: Calla_1275.
- Deoxyinosine <=> Hypoxanthine. Deoxyinosine + Orthophosphate <=> Hypoxanthine + 2-Deoxy-D-ribose 1-phosphate (R02748, EC 2.4.2.1). Catalysed by purine-nucleoside phosphorylase: Calla_1436.
- dAMP <=> dADP. ATP + dAMP <=> ADP + dADP (R01547, EC 2.7.4.3). Catalysed by adenylate kinase: Calla_1138.
- Deoxyadenosine <=> Adenine. Deoxyadenosine + Orthophosphate <=> Adenine + 2-Deoxy-D-ribose 1-phosphate (R02557, EC 2.4.2.1). Catalysed by purine-nucleoside phosphorylase: Calla_1436.

Name of this pathway: Nucleotide metabolism - Caldicellulosiruptor acetigenus 6A
KEGG pathway clc01232
Class: Pathway map
